Transport reactions in Homo sapiens (part 12 of 20)
Subsystem of blankName (saracardoso/Metabolic_Models), a genome-scale metabolic model of Homo sapiens. It holds 4034 reactions and 586 genes.

2211. MAR08867
   D-xylose [cytosol] <=> D-xylose [extracellular]
   Genes: SLC2A3

2212. MAR07283
   [protein]-L-asparagine [cytosol] <=> [protein]-L-asparagine [lysosome]

2213. MAR07284
   [protein]-L-asparagine [lysosome] <=> [protein]-L-asparagine [endoplasmic reticulum]

2214. MAR07430
   mannose [lysosome] => mannose [cytosol]

2215. MAR04973
   mannose [cytosol] <=> mannose [extracellular]
   Genes: SLC2A3 or SLC2A1 or SLC2A2
   Evidence: PMID 12750891

2216. MAR04975
   mannose [extracellular] + Na+ [extracellular] => mannose [cytosol] + Na+ [cytosol]
   Genes: SLC5A9 Closed in the default model.

2217. MAR07470
   UDP-N-acetyl-D-galactosamine [cytosol] <=> UDP-N-acetyl-D-galactosamine [lysosome]

2218. MAR07711
   AMP [cytosol] <=> AMP [lysosome]

2219. MAR07720
   CMP [cytosol] <=> CMP [lysosome]

2220. MAR07724
   dTMP [cytosol] <=> dTMP [lysosome]

2221. MAR07730
   CoA [cytosol] <=> CoA [lysosome]

2222. MAR07732
   dephospho-CoA [cytosol] <=> dephospho-CoA [lysosome]

2223. MAR07762
   H2O2 [cytosol] => H2O2 [lysosome] Closed in the default model.

2224. MAR07799
   ATP [cytosol] + 3 H+ [cytosol] + H2O [cytosol] => ADP [cytosol] + 4 H+ [lysosome] + Pi [cytosol]
   Genes: ATP6V0A1 or ATP6V1H or ATP6AP1 or ATP6V0A4 or TCIRG1 or ATP6V0B or ATP6V0D2 or ATP6V0D1 or ATP6V0A2 or ATP6V0C Closed in the default model.

2225. MAR07907
   de-Fuc form of PA6 [extracellular] => de-Fuc form of PA6 [lysosome] Closed in the default model.

2226. MAR07927
   10-formyl-THF [cytosol] <=> 10-formyl-THF [lysosome]

2227. MAR08118
   pentaglutamyl-folate(DHF) [cytosol] => pentaglutamyl-folate(DHF) [lysosome] Closed in the default model.

2228. MAR08131
   dihydrofolate [cytosol] <=> dihydrofolate [lysosome]

2229. MAR08196
   beta-GalNAc-globoside [cytosol] => beta-GalNAc-globoside [lysosome] Closed in the default model.

2230. MAR08200
   alpha-GalNAc-globoside [cytosol] <=> alpha-GalNAc-globoside [lysosome]

2231. MAR08203
   globoside [cytosol] => globoside [lysosome] Closed in the default model.

2232. MAR08208
   sulfatide galactocerebroside [cytosol] <=> sulfatide galactocerebroside [lysosome]

2233. MAR08216
   digalactosylceramide [cytosol] <=> digalactosylceramide [lysosome]

2234. MAR08370
   N-acetylgalactosamine [lysosome] => N-acetylgalactosamine [cytosol]

2235. MAR08193
   N-acetylgalactosamine [cytosol] => N-acetylgalactosamine [Golgi apparatus] Closed in the default model.

2236. N-Acetylgalactosamine Export
   N-acetylgalactosamine [cytosol] => N-acetylgalactosamine [extracellular]
   Evidence: PMID 25901891

2237. MAR08588
   maltose [cytosol] <=> maltose [lysosome]

2238. MAR08590
   maltotriose [cytosol] <=> maltotriose [lysosome]

2239. MAR08753
   methanol [cytosol] => methanol [lysosome] Closed in the default model.

2240. MAR08765
   galactose [lysosome] => galactose [cytosol]

2241. MAR04858
   galactose [cytosol] => galactose [extracellular]
   Genes: SLC2A3 or SLC2A1 or SLC2A8 or SLC2A2 or SLC2A10
   Evidence: PMID 11780753, 11882499, 12750891, 16669350, 1701966, 3399500 Closed in the default model.

2242. MAR08876
   galactose [extracellular] + Na+ [extracellular] => galactose [cytosol] + Na+ [cytosol]
   Genes: SLC5A9 Closed in the default model.

2243. MAR08877
   galactose [extracellular] + 2 Na+ [extracellular] => galactose [cytosol] + 2 Na+ [cytosol]
   Genes: SLC5A1 Closed in the default model.

2244. Transport of D-Galactose from Extracellular Space to Cytosol of Mucosal Cells in Small Intestine
   ATP [cytosol] + galactose [extracellular] + H2O [cytosol] + 2 Na+ [extracellular] => ADP [cytosol] + galactose [cytosol] + H+ [cytosol] + 2 Na+ [cytosol] + Pi [cytosol]
   Genes: SLC5A1
   Evidence: PMID 20522896, 14642859 Closed in the default model.

2245. D-Galactose Transport via Proton Symport, EC 2.4.1.92
   galactose [extracellular] + 2 H+ [extracellular] => galactose [cytosol] + 2 H+ [cytosol]
   Genes: SLC5A1
   Evidence: PMID 11024018, 11034615, 12748858, 2490366, 8063771 Closed in the default model.

2246. MAR08858
   UDP [cytosol] <=> UDP [lysosome]

2247. MAR08875
   6-deoxy-L-galactose [lysosome] => 6-deoxy-L-galactose [cytosol]

2248. MAR08885
   glucose [lysosome] => glucose [cytosol]

2249. MAR05029
   glucose [cytosol] => glucose [extracellular]
   Genes: SLC2A3 or SLC2A9 or SLC2A1 or SLC2A11 or SLC2A8 or SLC5A2 or SLC2A5 or SLC2A12 or SLC2A6 or SLC2A2 or SLC2A14 or SLC2A4 or SLC2A7 or SLC2A10
   Evidence: PMID 11780753, 11780754, 11882499, 16314530, 16669350, 9770484 Closed in the default model.

2250. MAR05450
   glucose [extracellular] + Na+ [extracellular] => glucose [cytosol] + Na+ [cytosol]
   Genes: SLC5A9 or SLC5A2 or SLC5A12 or SLC5A10 or SLC5A11
   Evidence: PMID 12748858 Closed in the default model.

2251. MAR07675
   glucose [cytosol] <=> glucose [Golgi apparatus]
   Genes: SLC2A1

2252. MAR05027
   glucose [cytosol] <=> glucose [endoplasmic reticulum]
   Genes: SLC2A1
   Evidence: PMID 11780753, 11780754, 11882499, 16314530, 16669350, 9770484

2253. Glucose Transport via Membrane Vesicle, EC 3.2.1.31
   glucose [endoplasmic reticulum] => glucose [extracellular]
   Evidence: PMID 11882499 Closed in the default model.

2254. MAR08884
   glucose [extracellular] + 2 Na+ [extracellular] => glucose [cytosol] + 2 Na+ [cytosol]
   Genes: SLC5A1 Closed in the default model.

2255. Transport of D-Glucose  via Proton Symport, EC 3.2.1.50
   glucose [extracellular] + 2 H+ [extracellular] <=> glucose [cytosol] + 2 H+ [cytosol]
   Genes: SLC5A1
   Evidence: PMID 11024018, 11034615, 12748858, 2490366, 8063771

2256. Transport of D-Glucose from Extracellular Space to Cytosol of Mucosal Cells in Small Intestine
   ATP [cytosol] + glucose [extracellular] + H2O [cytosol] + 2 Na+ [extracellular] => ADP [cytosol] + glucose [cytosol] + H+ [cytosol] + 2 Na+ [cytosol] + Pi [cytosol]
   Genes: SLC5A1
   Evidence: PMID 20522896, 14642859 Closed in the default model.

2257. MAR08908
   H+ [cytosol] + L-iduronic acid [cytosol] <=> H+ [lysosome] + L-iduronic acid [lysosome]
   Genes: SLC17A5

2258. MAR09672
   fatty acid pool [lysosome] => fatty acid pool [cytosol]

2259. MAR08720
   fatty acid pool [cytosol] => fatty acid pool [extracellular] Closed in the default model.

2260. fatty acid pool transport (Cytosol to Peroxisome)
   fatty acid pool [cytosol] <=> fatty acid pool [peroxisome]

2261. MAR00612
   CDP-diacylglycerol-LD-PI pool [lysosome] => CDP-diacylglycerol-LD-PI pool [endoplasmic reticulum]

2262. MAR04961
   N-acetylglucosamine [lysosome] => N-acetylglucosamine [endoplasmic reticulum]
   Evidence: PMID 3988731, 6706970, 7050120 Closed in the default model.

2263. MAR05250
   PI pool [lysosome] => PI pool [endoplasmic reticulum]

2264. MAR00467
   PI pool [cytosol] <=> PI pool [endoplasmic reticulum]

2265. MAR05251
   PC-LD pool [lysosome] => PC-LD pool [endoplasmic reticulum]

2266. MAR00461
   PC-LD pool [cytosol] <=> PC-LD pool [endoplasmic reticulum]
   Genes: PCTP

2267. MAR05252
   PE-LD pool [lysosome] => PE-LD pool [endoplasmic reticulum]

2268. Transport of Lysophosphatidylethanolamine
   2 PE-LD pool [cytosol] <=> 2 PE-LD pool [endoplasmic reticulum]
   Genes: FABP1
   Evidence: PMID 9555061, 18511927, 9054409, 9082452, 19019918

2269. MAR05253
   PS-LD pool [lysosome] => PS-LD pool [endoplasmic reticulum]

2270. MAR00466
   PS-LD pool [cytosol] <=> PS-LD pool [endoplasmic reticulum]

2271. MAR05255
   2-lysolecithin pool [lysosome] => 2-lysolecithin pool [endoplasmic reticulum]

2272. MAR00462
   2-lysolecithin pool [cytosol] <=> 2-lysolecithin pool [endoplasmic reticulum]

2273. MAR09738
   (10Z)-heptadecenoic acid [lysosome] => (10Z)-heptadecenoic acid [cytosol]

2274. MAR09739
   (11Z,14Z)-eicosadienoic acid [lysosome] => (11Z,14Z)-eicosadienoic acid [cytosol]

2275. MAR09740
   (11Z,14Z,17Z)-eicosatrienoic acid [lysosome] => (11Z,14Z,17Z)-eicosatrienoic acid [cytosol]

2276. MAR09741
   (13Z)-eicosenoic acid [lysosome] => (13Z)-eicosenoic acid [cytosol]

2277. MAR09742
   (13Z)-octadecenoic acid [lysosome] => (13Z)-octadecenoic acid [cytosol]

2278. MAR09743
   (13Z,16Z)-docosadienoic acid [lysosome] => (13Z,16Z)-docosadienoic acid [cytosol]

2279. MAR09744
   (4Z,7Z,10Z,13Z,16Z)-DPA [lysosome] => (4Z,7Z,10Z,13Z,16Z)-DPA [cytosol]

2280. MAR09745
   (6Z,9Z)-octadecadienoic acid [lysosome] => (6Z,9Z)-octadecadienoic acid [cytosol]

2281. MAR09746
   (6Z,9Z,12Z,15Z,18Z)-TPA [lysosome] => (6Z,9Z,12Z,15Z,18Z)-TPA [cytosol]

2282. MAR09747
   (6Z,9Z,12Z,15Z,18Z,21Z)-THA [lysosome] => (6Z,9Z,12Z,15Z,18Z,21Z)-THA [cytosol]

2283. MAR09748
   (7Z)-octadecenoic acid [lysosome] => (7Z)-octadecenoic acid [cytosol]

2284. MAR09749
   (7Z)-tetradecenoic acid [lysosome] => (7Z)-tetradecenoic acid [cytosol]

2285. MAR09750
   (9E)-tetradecenoic acid [lysosome] => (9E)-tetradecenoic acid [cytosol]

2286. MAR09751
   (9Z,12Z,15Z,18Z)-TTA [lysosome] => (9Z,12Z,15Z,18Z)-TTA [cytosol]

2287. MAR09752
   (9Z,12Z,15Z,18Z,21Z)-TPA [lysosome] => (9Z,12Z,15Z,18Z,21Z)-TPA [cytosol]

2288. MAR09753
   10,13,16,19-docosatetraenoic acid [lysosome] => 10,13,16,19-docosatetraenoic acid [cytosol]

2289. MAR09754
   10,13,16-docosatriynoic acid [lysosome] => 10,13,16-docosatriynoic acid [cytosol]

2290. MAR09755
   12,15,18,21-tetracosatetraenoic acid [lysosome] => 12,15,18,21-tetracosatetraenoic acid [cytosol]

2291. MAR09756
   13,16,19-docosatrienoic acid [lysosome] => 13,16,19-docosatrienoic acid [cytosol]

2292. MAR09757
   7-palmitoleic acid [lysosome] => 7-palmitoleic acid [cytosol]

2293. MAR09758
   8,11-eicosadienoic acid [lysosome] => 8,11-eicosadienoic acid [cytosol]

2294. MAR09759
   9-eicosenoic acid [lysosome] => 9-eicosenoic acid [cytosol]

2295. MAR09760
   9-heptadecylenic acid [lysosome] => 9-heptadecylenic acid [cytosol]

2296. MAR09761
   adrenic acid [lysosome] => adrenic acid [cytosol]

2297. MAR09762
   arachidonate [lysosome] => arachidonate [cytosol]

2298. MAR09763
   behenic acid [lysosome] => behenic acid [cytosol]

2299. MAR09764
   cerotic acid [lysosome] => cerotic acid [cytosol]

2300. MAR09765
   cis-cetoleic acid [lysosome] => cis-cetoleic acid [cytosol]

2301. MAR09766
   cis-erucic acid [lysosome] => cis-erucic acid [cytosol]

2302. MAR09767
   cis-gondoic acid [lysosome] => cis-gondoic acid [cytosol]

2303. MAR09768
   cis-vaccenic acid [lysosome] => cis-vaccenic acid [cytosol]

2304. MAR09769
   DHA [lysosome] => DHA [cytosol]

2305. MAR09770
   dihomo-gamma-linolenate [lysosome] => dihomo-gamma-linolenate [cytosol]

2306. MAR09771
   DPA [lysosome] => DPA [cytosol]

2307. MAR09772
   eicosanoate [lysosome] => eicosanoate [cytosol]

2308. MAR09773
   elaidate [lysosome] => elaidate [cytosol]

2309. MAR09774
   EPA [lysosome] => EPA [cytosol]

2310. MAR09775
   gamma-linolenate [lysosome] => gamma-linolenate [cytosol]

2311. MAR09776
   henicosanoic acid [lysosome] => henicosanoic acid [cytosol]

2312. MAR09777
   lauric acid [lysosome] => lauric acid [cytosol]

2313. MAR09778
   lignocerate [lysosome] => lignocerate [cytosol]

2314. MAR09779
   linoleate [lysosome] => linoleate [cytosol]

2315. MAR09780
   linolenate [lysosome] => linolenate [cytosol]

2316. MAR09781
   margaric acid [lysosome] => margaric acid [cytosol]

2317. MAR09782
   mead acid [lysosome] => mead acid [cytosol]

2318. MAR09783
   myristic acid [lysosome] => myristic acid [cytosol]

2319. MAR09784
   nervonic acid [lysosome] => nervonic acid [cytosol]

2320. MAR00339
   ATP [cytosol] + H2O [cytosol] + nervonic acid [cytosol] => ADP [cytosol] + H+ [cytosol] + nervonic acid [extracellular] + Pi [cytosol]
   Genes: ABCA1

2321. MAR00336
   nervonic acid [extracellular] => nervonic acid [cytosol]
   Genes: SLC27A6 or FABP3 or SLC27A1 or CD36 or SLC27A3 or FABP2 or FABP1 or FABP7 or FABP5 or SLC27A4 or FABP6 or FABP4 or FABP12 or FABP9

2322. MAR08947, EC 6.2.1.-
   Na+ [extracellular] + nervonic acid [extracellular] => Na+ [cytosol] + nervonic acid [cytosol]
   Genes: SLC27A6 or SLC27A1 or SLC27A3 or SLC27A4 Closed in the default model.

2323. Transport of 15-Tetracosenoate, Diffusion
   ATP [cytosol] + H2O [cytosol] + nervonic acid [extracellular] => ADP [cytosol] + H+ [cytosol] + nervonic acid [cytosol] + Pi [cytosol]
   Genes: SLC27A5 or SLC27A6 or SLC27A1 or SLC27A2 or SLC27A3 or SLC27A4
   Evidence: PMID 16868315, 17901542, 16357361, 17495600 Closed in the default model.

2324. MAR09785
   nonadecylic acid [lysosome] => nonadecylic acid [cytosol]

2325. MAR00281
   ATP [cytosol] + H2O [cytosol] + nonadecylic acid [cytosol] => ADP [cytosol] + H+ [cytosol] + nonadecylic acid [extracellular] + Pi [cytosol]
   Genes: ABCA1

2326. MAR00278
   nonadecylic acid [extracellular] => nonadecylic acid [cytosol]
   Genes: SLC27A6 or FABP3 or SLC27A1 or CD36 or SLC27A3 or FABP2 or FABP1 or FABP7 or FABP5 or SLC27A4 or FABP6 or FABP4 or FABP12 or FABP9

2327. MAR09786
   oleate [lysosome] => oleate [cytosol]

2328. MAR00265
   ATP [cytosol] + H2O [cytosol] + oleate [cytosol] => ADP [cytosol] + H+ [cytosol] + oleate [extracellular] + Pi [cytosol]
   Genes: ABCA1
   Evidence: PMID 16858612

2329. MAR00262
   oleate [extracellular] => oleate [cytosol]
   Genes: SLC27A6 or FABP3 or SLC27A1 or CD36 or SLC27A3 or FABP2 or FABP1 or FABP7 or FABP5 or SLC27A4 or FABP6 or FABP4 or FABP12 or FABP9
   Evidence: PMID 12883891, 12856180, 11023036, 1554704, 18021224, 4553030, 793184, 8725559, 8781017, 12739169 Closed in the default model.

2330. MAR08940, EC 6.2.1.-
   Na+ [extracellular] + oleate [extracellular] => Na+ [cytosol] + oleate [cytosol]
   Genes: SLC27A6 or SLC27A1 or SLC27A3 or SLC27A4 Closed in the default model.

2331. Uptake of Octadecenoate
   ATP [cytosol] + CoA [cytosol] + oleate [extracellular] => AMP [cytosol] + oleoyl-CoA [cytosol] + PPi [cytosol]
   Genes: SLC27A4
   Evidence: PMID 10518211, 20086080, 12856180, 26635907

2332. Fatty Acid Intracellular Transport
   oleoyl-CoA [cytosol] <=> oleoyl-CoA [peroxisome]

2333. Postulated Transport Reaction, EC 2.3.1.86
   oleoyl-CoA [cytosol] <=> oleoyl-CoA [mitochondria]

2334. MAR09787
   omega-3-arachidonic acid [lysosome] => omega-3-arachidonic acid [cytosol]

2335. MAR00359
   ATP [cytosol] + H2O [cytosol] + omega-3-arachidonic acid [cytosol] => ADP [cytosol] + H+ [cytosol] + omega-3-arachidonic acid [extracellular] + Pi [cytosol]
   Genes: ABCA1

2336. MAR00356
   omega-3-arachidonic acid [extracellular] => omega-3-arachidonic acid [cytosol]
   Genes: SLC27A6 or FABP3 or SLC27A1 or CD36 or SLC27A3 or FABP2 or FABP1 or FABP7 or FABP5 or SLC27A4 or FABP6 or FABP4 or FABP12 or FABP9

2337. MAR09788
   palmitate [lysosome] => palmitate [cytosol]

2338. MAR09789
   palmitolate [lysosome] => palmitolate [cytosol]

2339. MAR09790
   pentadecylic acid [lysosome] => pentadecylic acid [cytosol]

2340. MAR00215
   ATP [cytosol] + H2O [cytosol] + pentadecylic acid [cytosol] => ADP [cytosol] + H+ [cytosol] + pentadecylic acid [extracellular] + Pi [cytosol]
   Genes: ABCA1

2341. MAR00212
   pentadecylic acid [extracellular] => pentadecylic acid [cytosol]
   Genes: SLC27A6 or FABP3 or SLC27A1 or CD36 or SLC27A3 or FABP2 or FABP1 or FABP7 or FABP5 or SLC27A4 or FABP6 or FABP4 or FABP12 or FABP9

2342. MAR09791
   physeteric acid [lysosome] => physeteric acid [cytosol]

2343. MAR00211
   ATP [cytosol] + H2O [cytosol] + physeteric acid [cytosol] => ADP [cytosol] + H+ [cytosol] + physeteric acid [extracellular] + Pi [cytosol]
   Genes: ABCA1

2344. MAR00208
   physeteric acid [extracellular] => physeteric acid [cytosol]
   Genes: SLC27A6 or FABP3 or SLC27A1 or CD36 or SLC27A3 or FABP2 or FABP1 or FABP7 or FABP5 or SLC27A4 or FABP6 or FABP4 or FABP12 or FABP9

2345. MAR09792
   stearate [lysosome] => stearate [cytosol]

2346. MAR00253
   ATP [cytosol] + H2O [cytosol] + stearate [cytosol] => ADP [cytosol] + H+ [cytosol] + Pi [cytosol] + stearate [extracellular]
   Genes: ABCA1
   Evidence: PMID 16858612

2347. MAR00248
   stearate [extracellular] => stearate [cytosol]
   Genes: SLC27A6 or FABP3 or SLC27A1 or CD36 or SLC27A3 or FABP2 or FABP1 or FABP7 or FABP5 or SLC27A4 or FABP6 or FABP4 or FABP12 or FABP9
   Evidence: PMID 12883891, 12856180, 11023036, 1554704, 18021224, 4553030, 793184, 8725559, 8781017, 12739169 Closed in the default model.

2348. MAR08941, EC 6.2.1.-
   Na+ [extracellular] + stearate [extracellular] => Na+ [cytosol] + stearate [cytosol]
   Genes: SLC27A6 or SLC27A1 or SLC27A3 or SLC27A4 Closed in the default model.

2349. Uptake of Octadecanoate (N-C18:0)
   ATP [cytosol] + CoA [cytosol] + stearate [extracellular] => AMP [cytosol] + PPi [cytosol] + stearoyl-CoA [cytosol]
   Evidence: PMID 10518211, 20086080, 12856180, 26635907 Closed in the default model.

2350. Fatty Acid Intracellular Transport, EC 2.4.99.7
   stearoyl-CoA [cytosol] <=> stearoyl-CoA [peroxisome]

2351. Transport of Stearoyl Coenzyme A from Cytosol to Peroxisomes
   ATP [cytosol] + H2O [cytosol] + stearoyl-CoA [cytosol] => ADP [cytosol] + H+ [cytosol] + Pi [cytosol] + stearoyl-CoA [peroxisome]
   Genes: ABCD1

2352. MAR09793
   stearidonic acid [lysosome] => stearidonic acid [cytosol]
   Genes: SLC27A5

2353. MAR00355
   ATP [cytosol] + H2O [cytosol] + stearidonic acid [cytosol] => ADP [cytosol] + H+ [cytosol] + Pi [cytosol] + stearidonic acid [extracellular]
   Genes: ABCA1

2354. MAR00352
   stearidonic acid [extracellular] => stearidonic acid [cytosol]
   Genes: SLC27A6 or FABP3 or SLC27A1 or CD36 or SLC27A3 or FABP2 or FABP1 or FABP7 or FABP5 or SLC27A4 or FABP6 or FABP4 or FABP12 or FABP9

2355. MAR09794
   tricosanoic acid [lysosome] => tricosanoic acid [cytosol]

2356. MAR00329
   ATP [cytosol] + H2O [cytosol] + tricosanoic acid [cytosol] => ADP [cytosol] + H+ [cytosol] + Pi [cytosol] + tricosanoic acid [extracellular]
   Genes: ABCA1

2357. MAR00326
   tricosanoic acid [extracellular] => tricosanoic acid [cytosol]
   Genes: SLC27A6 or FABP3 or SLC27A1 or CD36 or SLC27A3 or FABP2 or FABP1 or FABP7 or FABP5 or SLC27A4 or FABP6 or FABP4 or FABP12 or FABP9

2358. MAR09795
   tridecylic acid [lysosome] => tridecylic acid [cytosol]

2359. MAR00194
   ATP [cytosol] + H2O [cytosol] + tridecylic acid [cytosol] => ADP [cytosol] + H+ [cytosol] + Pi [cytosol] + tridecylic acid [extracellular]
   Genes: ABCA1

2360. MAR00191
   tridecylic acid [extracellular] => tridecylic acid [cytosol]
   Genes: SLC27A6 or FABP3 or SLC27A1 or CD36 or SLC27A3 or FABP2 or FABP1 or FABP7 or FABP5 or SLC27A4 or FABP6 or FABP4 or FABP12 or FABP9

2361. MAR09796
   ximenic acid [lysosome] => ximenic acid [cytosol]

2362. MAR00347
   ATP [cytosol] + H2O [cytosol] + ximenic acid [cytosol] => ADP [cytosol] + H+ [cytosol] + Pi [cytosol] + ximenic acid [extracellular]
   Genes: ABCA1

2363. MAR00344
   ximenic acid [extracellular] => ximenic acid [cytosol]
   Genes: SLC27A6 or FABP3 or SLC27A1 or CD36 or SLC27A3 or FABP2 or FABP1 or FABP7 or FABP5 or SLC27A4 or FABP6 or FABP4 or FABP12 or FABP9

2364. MAR00731
   ceramide pool [cytosol] => ceramide pool [Golgi apparatus]
   Genes: CERT1

2365. MAR00732
   CoA [cytosol] <=> CoA [Golgi apparatus]

2366. MAR00918
   UDP-galactose [cytosol] + UMP [Golgi apparatus] <=> UDP-galactose [Golgi apparatus] + UMP [cytosol]
   Genes: SLC35A3 or SLC35D2 or SLC35B4 or SLC35D2-HSD17B3

2367. MAR07715
   UMP [cytosol] <=> UMP [lysosome]

2368. MAR07204
   UDP-glucuronate [cytosol] + UMP [Golgi apparatus] <=> UDP-glucuronate [Golgi apparatus] + UMP [cytosol]

2369. MAR07433
   UDP-N-acetyl-D-galactosamine [cytosol] + UMP [Golgi apparatus] <=> UDP-N-acetyl-D-galactosamine [Golgi apparatus] + UMP [cytosol]
   Genes: SLC35A2

2370. MAR07434
   UDP-N-acetylglucosamine [cytosol] + UMP [Golgi apparatus] <=> UDP-N-acetylglucosamine [Golgi apparatus] + UMP [cytosol]
   Genes: SLC35D2 or SLC35D2-HSD17B3

2371. MAR04879
   UDP-glucose [cytosol] + UMP [endoplasmic reticulum] <=> UDP-glucose [endoplasmic reticulum] + UMP [cytosol]
   Evidence: PMID 9759482

2372. MAR04880
   UDP-glucuronate [cytosol] + UMP [endoplasmic reticulum] <=> UDP-glucuronate [endoplasmic reticulum] + UMP [cytosol]
   Genes: SLC35D1
   Evidence: PMID 9759482

2373. MAR08859
   UMP [cytosol] => UMP [endoplasmic reticulum] Closed in the default model.

2374. MAR04881
   UDP-N-acetylglucosamine [cytosol] + UMP [endoplasmic reticulum] => UDP-N-acetylglucosamine [endoplasmic reticulum] + UMP [cytosol]
   Genes: SLC35D2 or SLC35D2-HSD17B3
   Evidence: PMID 12759756, 17466261, 9759482

2375. MAR06385
   UDP-galactose [cytosol] + UMP [endoplasmic reticulum] => UDP-galactose [endoplasmic reticulum] + UMP [cytosol]
   Genes: SLC35A2
   Evidence: PMID 12759756

2376. MAR04892
   H2O [cytosol] <=> H2O [Golgi apparatus]

2377. MAR04955
   disialyl-T antigen [Golgi apparatus] => disialyl-T antigen [cytosol] Closed in the default model.

2378. MAR07173
   disialyl-T antigen [cytosol] => disialyl-T antigen [extracellular] Closed in the default model.

2379. MAR07201
   Xyl-L-Ser-[protein] [endoplasmic reticulum] => Xyl-L-Ser-[protein] [Golgi apparatus]

2380. MAR07431
   [protein]-L-serine [cytosol] => [protein]-L-serine [Golgi apparatus] Closed in the default model.

2381. MAR07437
   sialyl-Tn antigen [Golgi apparatus] => sialyl-Tn antigen [cytosol] Closed in the default model.

2382. MAR07184
   sialyl-Tn antigen [cytosol] => sialyl-Tn antigen [extracellular] Closed in the default model.

2383. MAR07693
   CMP [Golgi apparatus] + CMP-N-acetylneuraminate [cytosol] <=> CMP [cytosol] + CMP-N-acetylneuraminate [Golgi apparatus]
   Genes: SLC35A1

2384. MAR07740
   PAPS [cytosol] <=> PAPS [Golgi apparatus]
   Genes: SLC35B2

2385. MAR07743
   GDP [cytosol] + H+ [cytosol] <=> GDP [Golgi apparatus] + H+ [Golgi apparatus]
   Genes: KPNA6 or XPO7 or XPO6

2386. MAR07793
   H+ [cytosol] => H+ [Golgi apparatus] Closed in the default model.

2387. MAR08084
   cGMP [cytosol] => cGMP [Golgi apparatus] Closed in the default model.

2388. MAR08086
   cAMP [cytosol] => cAMP [Golgi apparatus] Closed in the default model.

2389. MAR08153
   gal-glcnac-gal-globoside [cytosol] => gal-glcnac-gal-globoside [Golgi apparatus] Closed in the default model.

2390. MAR08157
   sialyl(1,3)-sialyl(2,6)-galactosylgloboside [cytosol] => sialyl(1,3)-sialyl(2,6)-galactosylgloboside [Golgi apparatus] Closed in the default model.

2391. MAR08160
   sialyl(2,3)-sialyl(2,6)-galactosylgloboside [cytosol] => sialyl(2,3)-sialyl(2,6)-galactosylgloboside [Golgi apparatus] Closed in the default model.

2392. MAR08163
   disialylgalactosylgloboside [cytosol] <=> disialylgalactosylgloboside [Golgi apparatus]

2393. MAR08195
   beta-GalNAc-globoside [cytosol] => beta-GalNAc-globoside [Golgi apparatus] Closed in the default model.

2394. MAR08199
   alpha-GalNAc-globoside [cytosol] <=> alpha-GalNAc-globoside [Golgi apparatus]

2395. MAR08205
   D-galactosyl-N-acylsphingosine [cytosol] <=> D-galactosyl-N-acylsphingosine [Golgi apparatus]

2396. MAR08207
   sulfatide galactocerebroside [cytosol] <=> sulfatide galactocerebroside [Golgi apparatus]

2397. MAR08213
   digalactosylceramidesulfate [cytosol] => digalactosylceramidesulfate [Golgi apparatus] Closed in the default model.

2398. MAR08215
   digalactosylceramide [cytosol] => digalactosylceramide [Golgi apparatus] Closed in the default model.

2399. MAR08222
   fucosyl-galactosylgloboside [cytosol] => fucosyl-galactosylgloboside [Golgi apparatus] Closed in the default model.

2400. MAR08230
   9-O-acetylated-GD3 [cytosol] <=> 9-O-acetylated-GD3 [Golgi apparatus]

2401. MAR08232
   9-O-acetylated-GT3 [cytosol] <=> 9-O-acetylated-GT3 [Golgi apparatus]

2402. MAR08241
   SM pool [cytosol] <=> SM pool [Golgi apparatus]

2403. Vesicle Transport of Sphingomyelin from Golgi to Extracellular
   SM pool [Golgi apparatus] => SM pool [extracellular] Closed in the default model.

2404. Endocytosis of Sphingomyelin
   ATP [lysosome] + H2O [lysosome] + SM pool [extracellular] => ADP [lysosome] + H+ [lysosome] + Pi [lysosome] + SM pool [lysosome] Closed in the default model.

2405. MAR08252
   galgalgalthcrm heparan sulfate [cytosol] => galgalgalthcrm heparan sulfate [Golgi apparatus] Closed in the default model.

2406. MAR08265
   fucacgalfucgalacglcgalgluside heparan sulfate [cytosol] => fucacgalfucgalacglcgalgluside heparan sulfate [Golgi apparatus] Closed in the default model.

2407. MAR08269
   fucgalfucgalacglcgalgluside heparan sulfate [cytosol] => fucgalfucgalacglcgalgluside heparan sulfate [Golgi apparatus] Closed in the default model.

2408. MAR08272
   glycolipid [cytosol] => glycolipid [Golgi apparatus] Closed in the default model.

2409. MAR08282
   galfuc12gal14acglcgalgluside heparan sulfate [cytosol] => galfuc12gal14acglcgalgluside heparan sulfate [Golgi apparatus] Closed in the default model.

2410. MAR08289
   type III A glycolipid [cytosol] => type III A glycolipid [Golgi apparatus] Closed in the default model.

2411. MAR08296
   type IIIAb [cytosol] => type IIIAb [Golgi apparatus] Closed in the default model.

2412. MAR08299
   galfucgalacglcgal14acglcgalgluside heparan sulfate [cytosol] => galfucgalacglcgal14acglcgalgluside heparan sulfate [Golgi apparatus] Closed in the default model.

2413. Blood Group Intracellular Transport, EC 3.2.1.23
   galfucgalacglcgal14acglcgalgluside heparan sulfate [Golgi apparatus] => G00083 [cytosol] Closed in the default model.

2414. MAR09646
   G00083 [cytosol] => G00083 [extracellular] Closed in the default model.

2415. MAR08303
   galgalfucfucgalacglcgalacglcgal14acglcgalgluside heparan sulfate [cytosol] => galgalfucfucgalacglcgalacglcgal14acglcgalgluside heparan sulfate [Golgi apparatus] Closed in the default model.

2416. MAR08310
   fucfucfucgalacglc13galacglcgal14acglcgalgluside heparan sulfate [cytosol] <=> fucfucfucgalacglc13galacglcgal14acglcgalgluside heparan sulfate [Golgi apparatus]

2417. MAR08312
   fucfuc132galacglcgal14acglcgalgluside heparan sulfate [cytosol] => fucfuc132galacglcgal14acglcgalgluside heparan sulfate [Golgi apparatus] Closed in the default model.

2418. MAR08314
   fucfucfucgalacglcgal14acglcgalgluside heparan sulfate [cytosol] => fucfucfucgalacglcgal14acglcgalgluside heparan sulfate [Golgi apparatus] Closed in the default model.

2419. MAR08320
   IV3Neu5Ac,III4Fuc-Lc4Cer [cytosol] <=> IV3Neu5Ac,III4Fuc-Lc4Cer [Golgi apparatus]

2420. MAR08323
   lacto-N-fucopentaosyl-III-ceramide [cytosol] => lacto-N-fucopentaosyl-III-ceramide [Golgi apparatus] Closed in the default model.

2421. MAR08328
   3,8-LD1 [cytosol] => 3,8-LD1 [Golgi apparatus] Closed in the default model.

2422. MAR08335
   III3Fuc-nLc6Cer [cytosol] => III3Fuc-nLc6Cer [Golgi apparatus] Closed in the default model.

2423. MAR08338
   VI3NeuAc-nLc6Cer [cytosol] => VI3NeuAc-nLc6Cer [Golgi apparatus] Closed in the default model.

2424. MAR08793
   PAP [Golgi apparatus] => PAP [cytosol]

2425. MAR08834
   Pi [Golgi apparatus] => Pi [cytosol]

2426. MAR08874
   IV3NeuAc,III3Fuc-nLc4Cer [cytosol] => IV3NeuAc,III3Fuc-nLc4Cer [Golgi apparatus] Closed in the default model.

2427. MAR08880
   GD1beta [cytosol] => GD1beta [Golgi apparatus] Closed in the default model.

2428. MAR08882
   GD1c [cytosol] <=> GD1c [Golgi apparatus]

2429. MAR08895
   GP1calpha [cytosol] <=> GP1calpha [Golgi apparatus]

2430. MAR08897
   GP1c [cytosol] => GP1c [Golgi apparatus] Closed in the default model.

2431. MAR08900
   GQ1balpha [cytosol] <=> GQ1balpha [Golgi apparatus]

2432. MAR08902
   GQ1b [cytosol] => GQ1b [Golgi apparatus] Closed in the default model.

2433. MAR08904
   GT1a [cytosol] => GT1a [Golgi apparatus] Closed in the default model.

2434. MAR08920
   mannose [Golgi apparatus] => mannose [cytosol]

2435. MAR09665
   AMP [Golgi apparatus] => AMP [cytosol] Closed in the default model.

2436. MAR09666
   phosphatidate-LD-PC pool [Golgi apparatus] => phosphatidate-LD-PC pool [cytosol] Closed in the default model.

2437. phosphatidate-LD-PC pool transport(Cytosol to Mitochondria)
   phosphatidate-LD-PC pool [cytosol] => phosphatidate-LD-PC pool [mitochondria] Closed in the default model.

2438. MAR09667
   n5m2masn [Golgi apparatus] <=> n5m2masn [cytosol]

2439. MAR09648
   n5m2masn [cytosol] <=> n5m2masn [extracellular]

2440. MAR09668
   glcnac-alpha-1,4-core 2 [Golgi apparatus] => glcnac-alpha-1,4-core 2 [cytosol] Closed in the default model.

2441. MAR09655
   glcnac-alpha-1,4-core 2 [cytosol] => glcnac-alpha-1,4-core 2 [extracellular] Closed in the default model.

2442. MAR09669
   core 5 [Golgi apparatus] => core 5 [cytosol] Closed in the default model.

2443. MAR09660
   core 5 [cytosol] => core 5 [extracellular] Closed in the default model.

2444. MAR09670
   core 7 [Golgi apparatus] => core 7 [cytosol] Closed in the default model.

2445. MAR09661
   core 7 [cytosol] => core 7 [extracellular] Closed in the default model.

2446. MAR09671
   core 8 [Golgi apparatus] => core 8 [cytosol] Closed in the default model.

2447. MAR09662
   core 8 [cytosol] => core 8 [extracellular] Closed in the default model.

2448. MAR07182
   G00032 [Golgi apparatus] => G00032 [extracellular]

2449. MAR07330
   G00022 [Golgi apparatus] => G00022 [extracellular]

2450. MAR07307
   (alpha-D-mannosyl)8-beta-D-mannosyl-diacetylchitobiosyl-L-asparagine (protein) [endoplasmic reticulum] => (alpha-D-mannosyl)8-beta-D-mannosyl-diacetylchitobiosyl-L-asparagine (protein) [Golgi apparatus]

2451. MAR01809
   5beta-cholestan-3alpha,7alpha,12alpha-triol [cytosol] <=> 5beta-cholestan-3alpha,7alpha,12alpha-triol [endoplasmic reticulum]

2452. MAR00730
   ceramide pool [cytosol] => ceramide pool [endoplasmic reticulum]
   Genes: VAPA or CERT1 or VAPB or CSNK1G2 or PPM1L or PRKD1
   Evidence: PMID 10856719 Closed in the default model.

2453. MAR00768
   glucosylceramide pool [cytosol] => glucosylceramide pool [endoplasmic reticulum]
   Genes: CERT1
   Evidence: PMID 10856719

2454. MAR00771
   SM pool [cytosol] => SM pool [endoplasmic reticulum] Closed in the default model.

2455. MAR00966
   5(S)-HETE [cytosol] => 5(S)-HETE [endoplasmic reticulum] Closed in the default model.

2456. MAR01143
   5-oxo-6-trans-LTB4 [cytosol] <=> 5-oxo-6-trans-LTB4 [endoplasmic reticulum]

2457. MAR01189
   5-oxo-(6E)-12-epi-LTB4 [cytosol] <=> 5-oxo-(6E)-12-epi-LTB4 [endoplasmic reticulum]

2458. MAR01240
   10,11-dihydro-20-trihydroxy-LTB4 [endoplasmic reticulum] => 10,11-dihydro-20-trihydroxy-LTB4 [cytosol]

2459. MAR01252
   20-CoA-20-oxo-LTB4 [cytosol] => 20-CoA-20-oxo-LTB4 [endoplasmic reticulum] Closed in the default model.

2460. MAR01269
   10,11-dihydro-LTB4-CoA [cytosol] => 10,11-dihydro-LTB4-CoA [endoplasmic reticulum]

2461. MAR01392, EC 1.14.99.1
   2 H+ [cytosol] + prostaglandin G1 [cytosol] => H2O [endoplasmic reticulum] + prostaglandin H1 [cytosol]
   Genes: PTGS2 or PTGS1 Closed in the default model.

2462. MAR01937
   pregnenolone [cytosol] => pregnenolone [endoplasmic reticulum] Closed in the default model.

2463. MAR01998
   cortisol [cytosol] <=> cortisol [endoplasmic reticulum]

2464. MAR02039
   estrone [cytosol] <=> estrone [endoplasmic reticulum]

2465. MAR02066
   estrone-2,3-quinone [cytosol] <=> estrone-2,3-quinone [endoplasmic reticulum]

2466. MAR02081
   estrone-3,4-quinone [cytosol] <=> estrone-3,4-quinone [endoplasmic reticulum]

2467. MAR02092
   17beta-estradiol-3,4-quinone [cytosol] <=> 17beta-estradiol-3,4-quinone [endoplasmic reticulum]

2468. MAR02103
   17beta-estradiol-2,3-quinone [cytosol] <=> 17beta-estradiol-2,3-quinone [endoplasmic reticulum]

2469. MAR02554
   leukotriene B5 [cytosol] <=> leukotriene B5 [endoplasmic reticulum]

2470. MAR03953
   6-phospho-D-gluconate [cytosol] => 6-phospho-D-gluconate [endoplasmic reticulum] Closed in the default model.

2471. MAR04846
   AMP [cytosol] + ATP [endoplasmic reticulum] <=> AMP [endoplasmic reticulum] + ATP [cytosol]
   Evidence: PMID 14598172, 18406340, 9759482

2472. MAR04856
   glucose-6-phosphate [cytosol] <=> glucose-6-phosphate [endoplasmic reticulum]
   Genes: GPI or SLC37A4
   Evidence: PMID 11879177, 12062448

2473. MAR04876
   ribose-5-phosphate [cytosol] <=> ribose-5-phosphate [endoplasmic reticulum]

2474. MAR04877
   ribulose-5-phosphate [cytosol] <=> ribulose-5-phosphate [endoplasmic reticulum]
   Evidence: PMID 16756494

2475. MAR04878
   UDP-glucose [cytosol] => UDP-glucose [endoplasmic reticulum]
   Evidence: PMID 7050120 Closed in the default model.

2476. MAR04883
   H2O [cytosol] => H2O [endoplasmic reticulum]
   Evidence: PMID 3888072, 4684694 Closed in the default model.

2477. MAR04894
   O2 [cytosol] <=> O2 [endoplasmic reticulum]

2478. MAR04906
   ADP [endoplasmic reticulum] + ATP [cytosol] => ADP [cytosol] + ATP [endoplasmic reticulum]
   Genes: NME1-NME2 or NME3 or NME4 or NME5 or NME7 or AK9 or NME6 or NME1 or NME2
   Evidence: PMID 1459, 18406340, 8132483, 14598172

2479. MAR04913
   CoA [cytosol] => CoA [endoplasmic reticulum]
   Evidence: PMID 14598172 Closed in the default model.

2480. MAR04917
   CO2 [cytosol] <=> CO2 [endoplasmic reticulum]
   Evidence: PMID 3888072, 911815

2481. MAR04941
   CMP [cytosol] => CMP [endoplasmic reticulum]
   Evidence: PMID 7325681 Closed in the default model.

2482. MAR05012
   N-acetyl-D-mannosamine [endoplasmic reticulum] => N-acetyl-D-mannosamine [extracellular] Closed in the default model.

2483. MAR05205
   apoA1 [cytosol] => apoA1 [endoplasmic reticulum]
   Evidence: PMID 12006608 Closed in the default model.

2484. MAR05245
   VLDL [endoplasmic reticulum] => VLDL [extracellular] Closed in the default model.

2485. MAR00006, EC 3.1.1.34, 3.1.1.23
   VLDL => 10385 TAG-VLDL pool + VLDL remnant  (extracellular)
   Genes: MGLL or ABHD12 or SDC1 or HSPG2 or ABHD6 or LPL or GPIHBP1 Closed in the default model.

2486. MAR00007, EC 3.1.1.34
   H2O + TAG-VLDL pool => 1,2-diacylglycerol-VLDL pool + fatty acid-VLDL pool  (extracellular)
   Genes: LPL Closed in the default model.

2487. MAR00008, EC 3.1.1.34
   1,2-diacylglycerol-VLDL pool + H2O => 1-acylglycerol-VLDL pool + fatty acid-VLDL pool  (extracellular)
   Genes: LPL Closed in the default model.

2488. MAR00009
   1-acylglycerol-VLDL pool [extracellular] => 1-acylglycerol-VLDL pool [cytosol]

2489. Triacylglycerol Transport, EC 3.1.6.2
   TAG-VLDL pool [extracellular] => TAG-VLDL pool [cytosol] Closed in the default model.

2490. Export of Triglyceride
   TAG-VLDL pool [cytosol] => TAG-VLDL pool [extracellular] Closed in the default model.

2491. TAG-VLDL pool transport (Cytosol to Endoplasmic reticulum)
   TAG-VLDL pool [cytosol] => TAG-VLDL pool [endoplasmic reticulum] Closed in the default model.

2492. MAR05241
   VLDL remnant [extracellular] => VLDL remnant [lysosome]
   Genes: LDLR

2493. MAR05342
   H+ [cytosol] + Pi [cytosol] => H+ [endoplasmic reticulum] + Pi [endoplasmic reticulum]
   Genes: SLC17A7 or SLC17A3
   Evidence: PMID 8691743 Closed in the default model.

2494. MAR05347
   PPi [cytosol] <=> PPi [endoplasmic reticulum]
   Evidence: PMID 3031070, 6253473

2495. MAR05354
   CDP-choline [cytosol] <=> CDP-choline [endoplasmic reticulum]

2496. MAR06386
   glucose-6-phosphate [cytosol] + Pi [endoplasmic reticulum] => glucose-6-phosphate [endoplasmic reticulum] + Pi [cytosol]
   Genes: SLC37A4
   Evidence: PMID 12811562

2497. MAR06387
   Na+ [cytosol] + Pi [cytosol] => Na+ [endoplasmic reticulum] + Pi [endoplasmic reticulum]
   Evidence: PMID 17466261 Closed in the default model.

2498. MAR06388
   Pi [endoplasmic reticulum] + PPi [cytosol] => Pi [cytosol] + PPi [endoplasmic reticulum]
   Evidence: PMID 8691743 Closed in the default model.

2499. MAR06425
   alpha-tocotrienol [cytosol] => alpha-tocotrienol [endoplasmic reticulum] Closed in the default model.

2500. MAR06430
   13-carboxy-alpha-tocotrienol [endoplasmic reticulum] => 13-carboxy-alpha-tocotrienol [cytosol] Closed in the default model.

2501. MAR06431
   13-carboxy-alpha-tocotrienol [cytosol] => 13-carboxy-alpha-tocotrienol [mitochondria]

2502. MAR06445
   13-carboxy-gamma-tocotrienol [endoplasmic reticulum] => 13-carboxy-gamma-tocotrienol [cytosol] Closed in the default model.

2503. MAR06446
   13-carboxy-gamma-tocotrienol [cytosol] => 13-carboxy-gamma-tocotrienol [mitochondria]

2504. MAR06463
   gamma-tocopherol [cytosol] => gamma-tocopherol [endoplasmic reticulum] Closed in the default model.

2505. MAR06468
   13-carboxy-gamma-tocopherol [cytosol] => 13-carboxy-gamma-tocopherol [endoplasmic reticulum] Closed in the default model.

2506. MAR06475
   alpha-tocopherol [cytosol] => alpha-tocopherol [endoplasmic reticulum] Closed in the default model.

2507. MAR06480
   13-carboxy-alpha-tocopherol [endoplasmic reticulum] => 13-carboxy-alpha-tocopherol [cytosol] Closed in the default model.

2508. MAR06481
   13-carboxy-alpha-tocopherol [cytosol] => 13-carboxy-alpha-tocopherol [mitochondria]

2509. MAR07257
   dolichyl-phosphate [endoplasmic reticulum] => dolichyl-phosphate [cytosol]

2510. MAR07262
   dolichol [cytosol] <=> dolichol [endoplasmic reticulum]

2511. MAR07272
   dolichyl-phosphate-D-mannose [cytosol] => dolichyl-phosphate-D-mannose [endoplasmic reticulum]

2512. MAR07273
   G00006 [cytosol] => G00006 [endoplasmic reticulum]

2513. MAR07766
   SAM [cytosol] => SAM [endoplasmic reticulum] Closed in the default model.

2514. MAR07768
   SAH [cytosol] => SAH [endoplasmic reticulum] Closed in the default model.

2515. MAR07772
   NAD+ [endoplasmic reticulum] => NAD+ [cytosol]

2516. MAR07776
   NADH [cytosol] => NADH [endoplasmic reticulum]

2517. MAR07778
   NADP+ [endoplasmic reticulum] => NADP+ [cytosol] Closed in the default model.

2518. MAR07780
   NADPH [cytosol] => NADPH [endoplasmic reticulum] Closed in the default model.

2519. MAR07789
   FADH2 [cytosol] => FADH2 [endoplasmic reticulum]

2520. MAR07791
   FAD [endoplasmic reticulum] => FAD [cytosol]

2521. MAR07929
   11-deoxycortisol [cytosol] <=> 11-deoxycortisol [endoplasmic reticulum]

2522. MAR07933
   11-deoxycorticosterone [cytosol] => 11-deoxycorticosterone [endoplasmic reticulum] Closed in the default model.

2523. MAR07947
   pregnenolone sulfate [cytosol] => pregnenolone sulfate [endoplasmic reticulum] Closed in the default model.

2524. MAR07953
   dehydroepiandrosterone [cytosol] <=> dehydroepiandrosterone [endoplasmic reticulum]

2525. MAR07956
   testosterone [cytosol] <=> testosterone [endoplasmic reticulum]